AGORA2 Enterococcus faecium E1731, a genome-scale metabolic model of Enterococcus faecium E1731: subsystems with one or two reactions

Benzoate degradation
1. 4-oxalocrotonate tautomerase (2HMCOXT), EC 5.3.2.6
   2-Hydroxymuconate <-> 4-Oxalocrotonate  (cytosol)
   Genes: OK3_RS09095
2. 4-carboxymuconolactone decarboxylase (CMLDC), EC 4.1.1.44
   2-Carboxy-2,5-dihydro-5-oxofuran-2-acetate + H+ -> 5-Oxo-4,5-dihydrofuran-2-acetate + CO2  (cytosol)
   Genes: OK3_RS12695

Methane metabolism
1. 6-phospho-3-hexuloisomerase (6P3HXI), EC 5.3.1.27
   D-arabino-6-Phospho-hex-3-ulose <-> D-Fructose 6-phosphate  (cytosol)
   Genes: OK3_RS18690

Butanoate metabolism
1. acetolactate decarboxylase (ACLDC), EC 4.1.1.5
   (S)-2-Acetolactate + H+ -> (R)-Acetoin + CO2  (cytosol)
   Genes: OK3_RS12825
2. acetoin dehydrogenase complex (ACTNDH), EC 2.3.1.190
   (R)-Acetoin + CoA + NAD+ <-> Acetaldehyde + Acetyl-CoA + H+ + NADH  (cytosol)

Fatty acid oxidation
1. Acetyl Coenzyme A Acp Transacylase (ACOATA), EC 2.3.1.38
   acyl carrier protein + Acetyl-CoA <-> Acetyl-ACP + CoA  (cytosol)
   Genes: OK3_RS08985 and OK3_RS09005
2. Malonyl Coenzyme A-Acp Transacylase (MCOATA), EC 2.3.1.85
   acyl carrier protein + Malonyl-CoA <-> CoA + Malonyl-[acyl-carrier protein]  (cytosol)
   Genes: OK3_RS08995 or OK3_RS13865

Phosphonate and phosphinate metabolism
1. 2 aminoethylphosphonate pyruvate transaminase (AEPPT), EC 2.6.1.37
   (2-Aminoethyl)phosphonate + Pyruvate -> L-alanine + Phosphonoacetaldehyde  (cytosol)
   Genes: OK3_RS12505

Ascorbate and aldarate metabolism
1. L-ascorbate 6-phosphate lactonase (ASCBPL), EC 3.1.1.-
   L-ascorbate-6-phosphate + H2O -> 3-keto-L-gulonate-6-phosphate + H+  (cytosol)
   Genes: OK3_RS09335

Biotin metabolism
1. biotin-carboxyl-carrier-protein:carbon-dioxide ligase (ADP-forming) (BTNCLi)
   Holocarboxylase (biotin covalent bound to Lys residue of apoC) + ATP + Bicarbonate -> ADP + Carboxybiotin-carboxyl-carrier protein + H+ + phosphate  (cytosol)
   Genes: OK3_RS09010 and OK3_RS09020 and unknown gene and OK3_RS20215

Heme synthesis
1. Coproporphyrinogen Oxidase (O2 Required) (CPPPGO), EC 1.3.3.3
   Coproporphyrinogen III + 2 H+ + O2 -> 2 CO2 + 2 H2O + Protoporphyrinogen IX  (cytosol)
   Genes: OK3_RS12320

Nucleotide sugar metabolism
1. Glucose-1-Phosphate Thymidylyltransferase (G1PTT), EC 2.7.7.24
   dTTP + D-Glucose 1-phosphate + H+ -> dTDP-glucose(2-) + Diphosphate  (cytosol)
   Genes: OK3_RS08675
2. DTDPglucose 4, 6-Dehydratase (TDPGDH), EC 4.2.1.46
   dTDP-glucose(2-) -> dTDP-4-dehydro-6-deoxy-alpha-D-glucose(2-) + H2O  (cytosol)
   Genes: OK3_RS08685

Urea cycle
1. L-Glutamate 5-Semialdehyde Dehydratase (Spontaneous) (G5SADs)
   L-Glutamate 5-semialdehyde -> 1-Pyrroline-5-carboxylate + H2O + H+  (cytosol)
2. ornithine carbamoyltransferase (OCBT), EC 2.1.3.3
   Carbamoyl phosphate + Ornithine <-> L-citrulline + H+ + phosphate  (cytosol)
   Genes: 1138913.3.1231_21.peg

Heparan sulfate degradation
1. B-galactosidase (Lactulose) (GALASE_LACTL)
   H2O + Lactulose -> D-Fructose + D-Galactose  (cytosol)
   Genes: 1138913.3.1128_14.peg or 1138913.3.1129_13.peg

tRNA Charging
1. Glutamyl-tRNA synthetase (GLUTRS), EC 6.1.1.17
   ATP + L-glutamate + tRNA (Glu) -> AMP + L-Glutamyl-tRNA(Glu) + Diphosphate  (cytosol)
   Genes: OK3_RS19745

Lipopolysaccharide biosynthesis
1. D-glycero-D-manno-heptose 1,7-bisphosphate phosphatase (GMHEPPA), EC 3.1.3.82, 3.1.3.83
   D-Glycero-D-manno-heptose 1,7-bisphosphate + H2O -> D-Glycero-D-manno-heptose 1-phosphate + phosphate  (cytosol)
   Genes: OK3_RS16725
2. dTDP-4-dehydrorhamnose reductase, reversible (TDPDRRr), EC 1.1.1.133
   dTDP-4-dehydro-6-deoxy-L-mannose(2-) + H+ + NADPH <-> dTDP-L-rhamnose + NADP+  (cytosol)
   Genes: OK3_RS08690

Miscellaneous
1. Carboxylic Acid Dissociation (H2CO3D), EC 4.2.1.1
   CO2 + H2O <-> H+ + Bicarbonate  (cytosol)

Histidine metabolism
1. histidinol-phosphatase (HISTP), EC 3.1.3.15
   H2O + L-Histidinol phosphate -> L-Histidinol + phosphate  (cytosol)
   Genes: 1138913.3.1493_11.peg or 1138913.3.2377_11.peg

Selenoamino acid metabolism
1. Cystathionine Gamma-Lyase (HMR_7137), EC 4.4.1.1
   H2O + selenomethionine <-> 2-Oxobutanoate + Methaneselenol + Ammonium  (cytosol)
   Genes: 1138913.3.3.peg

Biosynthesis of siderophore group nonribosomal peptides
1. isochorismatase (ICHORT), EC 3.3.2.1
   H2O + Isochorismate -> 2,3-Dihydro-2,3-dihydroxybenzoate + Pyruvate  (cytosol)
   Genes: OK3_RS11695 or OK3_RS06820

Others
1. Malonate decarboxylase (MALDC), EC 4.1.1.89
   Malonate + H+ -> Acetate + CO2  (cytosol)
   Genes: OK3_RS13850 and OK3_RS13860 and unknown genes and OK3_RS13855 and unknown gene and OK3_RS13845
2. Peptide-methionine thioredoxin-disulfide S-oxidoreductase (TRDOXOX)
   H2O + Peptide-L-methionine + Oxidized thioredoxin <-> Peptide-L-methionine (R)-S-oxide + Reduced thioredoxin  (cytosol)
   Genes: OK3_RS14625

Aminophosphonate metabolism
1. phosphonoacetaldehyde hydrolase (PACTH), EC 3.11.1.1
   H2O + Phosphonoacetaldehyde -> Acetaldehyde + phosphate  (cytosol)
   Genes: OK3_RS12510 or OK3_RS12515

Oxidative phosphorylation
1. Inorganic Diphosphatase (PPA), EC 3.6.1.1
   H2O + Diphosphate -> H+ + 2 phosphate  (cytosol)
   Genes: OK3_RS09940

Lipoate metabolism
1. RE1944 (RE1944C), EC 2.3.1.65
   ATP + Lipoate <-> lipoyl-AMP(1-) + Diphosphate  (cytosol)
   Genes: OK3_RS08040

Sulfur metabolism
1. Thioredoxin reductase (EC 1.8.1.9) (TRDRr)
   H+ + NADPH + Oxidized thioredoxin <-> NADP+ + Reduced thioredoxin  (cytosol)
   Genes: OK3_RS18300 or OK3_RS16575

Unassigned
1. ATP:(R)-Glycerate 3-Phosphotransferase Ec:2.7.1.31 (r0339)
   ATP + D-glycerate -> 3-Phospho-D-glycerate + ADP + H+  (cytosol)
   Genes: OK3_RS20140 or OK3_RS07525 or OK3_RS11960